One subsystem of blankName (bsc-life/mteapy), a genome-scale metabolic model of Homo sapiens: 27 reactions and 12 genes.

reaction | equation | compartment | EC | gene rule | PMID
GTP 7,8-8,9-dihydrolase | GTP + H2O => 6-[(1S,2R)-1,2-dihydroxy-3-triphosphooxypropyl]-7,8-dihydropterin + formate + H+ | cytosol | 3.5.4.16 | GCH1 | 10727395
2-amino-4-hydroxy-6-(erythro-1,2,3-trihydroxypropyl) dihydropteridine triphosphate lyase | 6-[(1S,2R)-1,2-dihydroxy-3-triphosphooxypropyl]-7,8-dihydropterin => 6-pyruvoyltetrahydropterin + triphosphate | cytosol | 4.2.3.12 | PTS | 7493990
tetrahydrobiopterin:NADP+ oxidoreductase (6-pyruvoyltetrahydropterin-forming) | 6-pyruvoyltetrahydropterin + 2 H+ + 2 NADPH <=> 2 NADP+ + tetrahydrobiopterin | cytosol | 1.1.1.153 | SPR | -
5,6,7,8-tetrahydrobiopterin:NADP+ oxidoreductase | dihydrobiopterin + H+ + NADPH <=> NADP+ + tetrahydrobiopterin | cytosol | 1.5.1.34 | QDPR | 7317032
L-Tryptophan, Tetrahydrobiopterin:Oxygen Oxidoreductase (5-Hydroxylating) | O2 + tetrahydrobiopterin + tryptophan => 5-hydroxy-L-tryptophan + dihydrobiopterin + H2O | cytosol | 1.14.16.4 | TPH1 or TPH2 | -
MAR08740 | 5-methyl-THF + dihydrobiopterin => 5,10-methylene-THF + H+ + tetrahydrobiopterin | cytosol | - | - | -
6-Lactoyl-5,6,7,8-tetrahydropterin:NADP+ 2'-oxidoreductase | 6-pyruvoyltetrahydropterin + H+ + NADPH => 6-lactoyl-5,6,7,8-tetrahydropterin + NADP+ | cytosol | 1.1.1.153, 1.1.1.220 | SPR | 1883349, 2511841
tetrahydrobiopterin:NADP+ oxidoreductase | 6-lactoyl-5,6,7,8-tetrahydropterin + H+ + NADPH => NADP+ + tetrahydrobiopterin | cytosol | 1.1.1.153 | SPR | 1883349
7,8-dihydroneopterin-3'-triphosphate phosphohydrolase (alkaline optimum) | 6-[(1S,2R)-1,2-dihydroxy-3-triphosphooxypropyl]-7,8-dihydropterin + 3 H2O => dihydroneopterin + 2 H+ + 3 Pi | cytosol | 3.1.3.1 | ALPL or ALPP or ALPG or ALPI | 1730777
2-amino-4-hydroxy-6-(erythro-1,2,3-trihydroxypropyl) dihydropteridine triphosphate hydrolase | 2,5-diamino-6-(5-triphosphoryl-3,4-trihydroxy-2-oxopentyl)-amino-4-oxopyrimidine <=> 6-[(1S,2R)-1,2-dihydroxy-3-triphosphooxypropyl]-7,8-dihydropterin + H2O | cytosol | 3.5.4.16 | GCH1 | 10727395
formamidopyrimidine nucleoside triphosphate amidohydrolase | 2,5-diaminopyrimidine nucleoside triphosphate + formate + H+ <=> formamidopyrimidine nucleoside triphosphate + H2O | cytosol | 3.5.4.16 | GCH1 | 10727395
GTP 7,8-8,9-dihydrolase | GTP + H2O => 6-[(1S,2R)-1,2-dihydroxy-3-triphosphooxypropyl]-7,8-dihydropterin + formate + H+ | nucleus | 3.5.4.16 | GCH1 | 10727395
2-amino-4-hydroxy-6-(erythro-1,2,3-trihydroxypropyl) dihydropteridine triphosphate hydrolase | 2,5-diamino-6-(5-triphosphoryl-3,4-trihydroxy-2-oxopentyl)-amino-4-oxopyrimidine <=> 6-[(1S,2R)-1,2-dihydroxy-3-triphosphooxypropyl]-7,8-dihydropterin + H2O | nucleus | 3.5.4.16 | GCH1 | 10727395
2-amino-4-hydroxy-6-(erythro-1,2,3-trihydroxypropyl) dihydropteridine triphosphate lyase | 6-[(1S,2R)-1,2-dihydroxy-3-triphosphooxypropyl]-7,8-dihydropterin => 6-pyruvoyltetrahydropterin + triphosphate | nucleus | 4.2.3.12 | PTS | -
tetrahydrobiopterin:NADP+ oxidoreductase (6-pyruvoyltetrahydropterin-forming) | 6-pyruvoyltetrahydropterin + 2 H+ + 2 NADPH => 2 NADP+ + tetrahydrobiopterin | nucleus | 1.1.1.153 | SPR | -
formamidopyrimidine nucleoside triphosphate amidohydrolase | 2,5-diaminopyrimidine nucleoside triphosphate + formate + H+ <=> formamidopyrimidine nucleoside triphosphate + H2O | nucleus | 3.5.4.16 | GCH1 | 10727395
GTP 8,9-hydrolase | GTP + H2O => formamidopyrimidine nucleoside triphosphate | cytosol | 3.5.4.16 | GCH1 | 10727395
GTP 8,9-hydrolase | GTP + H2O => formamidopyrimidine nucleoside triphosphate | nucleus | 3.5.4.16 | GCH1 | 10727395
MAR04539 | 4alpha-hydroxytetrahydrobiopterin <=> H2O + O2-4a-cyclic-tetrahydrobiopterin | cytosol | 4.2.1.96 | PCBD2 or PCBD1 | 10727395, 8921004, 10727395, 10727395, 10727395
MAR04541 | O2-4a-cyclic-tetrahydrobiopterin <=> quinonoid dihydrobiopterin | cytosol | 4.2.1.96 | PCBD2 or PCBD1 | -
4a-hydroxytetrahydrobiopterin hydro-lyase | 4alpha-hydroxytetrahydrobiopterin <=> H2O + quinonoid dihydrobiopterin | cytosol | 4.2.1.96 | PCBD2 or PCBD1 | 1988938, 1355046, 10727395
MAR04540 | 4alpha-hydroxytetrahydrobiopterin <=> H2O + O2-4a-cyclic-tetrahydrobiopterin | nucleus | 4.2.1.96 | PCBD2 or PCBD1 | 10727395, 8921004, 10727395, 10727395, 10727395
MAR04542 | O2-4a-cyclic-tetrahydrobiopterin <=> quinonoid dihydrobiopterin | nucleus | 4.2.1.96 | PCBD2 or PCBD1 | 8921004
4a-hydroxytetrahydrobiopterin hydro-lyase | 4alpha-hydroxytetrahydrobiopterin <=> H2O + quinonoid dihydrobiopterin | nucleus | 4.2.1.96 | PCBD2 or PCBD1 | 1988938, 1355046, 10727395
2,5-diaminopyrimidine nucleoside triphosphate mutase | 2,5-diamino-6-(5-triphosphoryl-3,4-trihydroxy-2-oxopentyl)-amino-4-oxopyrimidine <=> 2,5-diaminopyrimidine nucleoside triphosphate | cytosol | 3.5.4.16 | GCH1 | 10727395
2,5-diaminopyrimidine nucleoside triphosphate mutase | 2,5-diamino-6-(5-triphosphoryl-3,4-trihydroxy-2-oxopentyl)-amino-4-oxopyrimidine <=> 2,5-diaminopyrimidine nucleoside triphosphate | nucleus | 3.5.4.16 | GCH1 | 10727395
4a-hydroxytetrahydrobiopterin hydro-lyase | 4alpha-hydroxytetrahydrobiopterin => dihydrobiopterin + H2O | cytosol | 4.2.1.96 | PCBD2 or PCBD1 | -

Genes: GCH1, PTS, SPR, QDPR, PCBD2, PCBD1, ALPL, ALPP, ALPG, ALPI, TPH1, TPH2

Subsystem: Biopterin metabolism